One subsystem of The Consensus Genome-Scale Metabolic Model of Yeast (hongzhonglu/digital_cell_course), a genome-scale metabolic model of Saccharomyces cerevisiae S288C: 6 reactions and 5 genes.

1. 4-hydroxy-L-threonine synthase, EC 4.2.3.1
   4-(phosphonooxy)-L-threonine + H2O -> 4-hydroxy-L-threonine + phosphate  (cytoplasm)
   Genes: THR4 [YCR053W]
   Evidence: PMID 8082795

2. D-ribose 5-phosphate,D-glyceraldehyde 3-phosphate pyridoxal 5-phosphate-lyase (glutamine-hydrolyzing), EC 4.3.3.6, 3.5.1.2
   glyceraldehyde 3-phosphate + L-glutamine + aldehydo-D-ribose 5-phosphate <-> H+ + 3 H2O + L-glutamate + phosphate + pyridoxal 5'-phosphate  (cytoplasm)
   Genes: SNO3 [YFL060C] or SNO2 [YNL334C]
   Note: added after new annotation (PR #142) | MetaNetX ID curated (PR #220)

3. Pyridoxine:NADP+ 4-oxidoreductase, EC 1.1.1.65
   NADP(+) + pyridoxine <-> H+ + NADPH + pyridoxal  (cytoplasm)
   Genes: YPR127W
   Note: added after new annotation (PR #142)

4. pyridoxal kinase
   ATP + pyridoxal -> ADP + H+ + pyridoxal 5'-phosphate  (cytoplasm)
   Genes: BUD17 [YNR027W]

5. pyridoxamine kinase
   ATP + pyridoxamine -> ADP + H+ + pyridoxamine 5'-phosphate  (cytoplasm)
   Genes: BUD17 [YNR027W]

6. pyridoxamine phosphatase
   H2O + pyridoxamine 5'-phosphate -> phosphate + pyridoxamine  (cytoplasm)

Subsystem: Vitamin b6 metabolism